De Novo Triacylglycerol Biosynthesis TG(8:0/17:0/a-21:0) (SMP0037256, PW038159)

Organism: Homo sapiens
Category: Metabolic

Summary
A triglyceride (TG, triacylglycerol, TAG, or triacylglyceride) is an ester derived from glycerol and three fatty acids. Triglycerides are the main constituents of body fat in humans and other animals, as well as vegetable fat. They are also present in the blood to enable the bidirectional transference of adipose fat and blood glucose from the liver, and are a major component of human skin oils. (Wikipedia) De novo biosynthesis of triglycerides is also known as the phosphatidic acid pathway, and it is mainly associated with the liver and adipose tissue. All membrane-localized enzymes are coloured dark green in the image. First, dihydroxyacetone phosphate (or glycerone phosphate) from glycolysis is used by the cytosolic enzyme glycerol-3-phosphate dehydrogenase [NAD(+)] to synthesize sn-glycerol 3-phosphate. Second, the mitochondrial outer membrane enzyme glycerol-3-phosphate acyltransferase esterifies an acyl-group to the sn-1 position of sn-glycerol 3-phosphate to form 1-acyl-sn-glycerol 3-phosphate (lysophosphatidic acid or LPA). The next three steps are localized to the endoplasmic reticulum membrane. The enzyme 1-acyl-sn-glycerol-3-phosphate acyltransferase converts LPA into phosphatidic acid (1,2-diacyl-sn-glycerol 3-phosphate) by esterifying an acyl-group to the sn-2 position of the glycerol backbone. Next, magnesium-dependent phosphatidate phosphatase catalyzes the conversion of phosphatidic acid into diacylglycerol. Last, the enzyme diacylglycerol O-acyltransferase synthesizes triacylglycerol from diacylglycerol and a fatty acyl-CoA.

Reactions
1. NADH + Dihydroxyacetone phosphate + Hydrogen Ion => NAD + Glycerol 3-phosphate; enzyme: Glycerol-3-phosphate dehydrogenase [NAD(+)], cytoplasmic (GPD1)
2. Octanoyl-CoA + Glycerol 3-phosphate => Coenzyme A + LPA(8:0/0:0); enzyme: Glycerol-3-phosphate acyltransferase 1, mitochondrial (GPAM)
3. LPA(8:0/0:0) + Heptadecanoyl-CoA => Coenzyme A + PA(8:0/17:0); enzyme: 1-acyl-sn-glycerol-3-phosphate acyltransferase alpha (AGPAT1)
4. Water + PA(8:0/17:0) => Phosphate + DG(8:0/17:0/0:0); enzyme: Phosphatidate phosphatase LPIN1 (LPIN1)
5. Anteisoheneicosanoyl-CoA + DG(8:0/17:0/0:0) => Coenzyme A + TG(8:0/17:0/a-21:0); enzyme: Diacylglycerol O-acyltransferase 1 (DGAT1)

Linked pathways
Glycolysis via Dihydroxyacetone phosphate

Proteins
Glycerol-3-phosphate acyltransferase 1, mitochondrial (GPAM, Q9HCL2); Glycerol-3-phosphate dehydrogenase [NAD(+)], cytoplasmic (GPD1, P21695); 1-acyl-sn-glycerol-3-phosphate acyltransferase alpha (AGPAT1, Q99943); Diacylglycerol O-acyltransferase 1 (DGAT1, O75907); Phosphatidate phosphatase LPIN1 (LPIN1, Q14693)

Metabolites
Anteisoheneicosanoyl-CoA; Coenzyme A; DG(8:0/17:0/0:0); Dihydroxyacetone phosphate; Glycerol 3-phosphate; Heptadecanoyl-CoA; Hydrogen Ion; LPA(8:0/0:0); NAD; NADH; Octanoyl-CoA; PA(8:0/17:0); Phosphate; TG(8:0/17:0/a-21:0); Water

References
PMID 18238778, PMID 21873652, PMID 16214399, PMID 8944226, PMID 24549054, PMID 7772607, PMID 14702039, PMID 17974005